Nucleotide excision repair - Bacillus amyloliquefaciens LL3
KEGG pathway bql03420
Organism: Bacillus amyloliquefaciens LL3 (Prokaryotes > Bacteria > Bacilli > Bacillus)
Derived from the reference map by orthology, which does not show that the pathway is active here.
Class: Genetic Information Processing > Replication and repair

## Genes
* mfd (LL3_00057): transcription-repair coupling factor [K03723; EC 5.6.2.4]
* uvrA (LL3_03648): excinuclease ABC (subunit A) [K03701]
* uvrB (LL3_03649): excinuclease ABC (subunit B) [K03702]
* uvrC (LL3_02936): excinuclease ABC (subunit C) [K03703]
* pcrA (LL3_00705): ATP-dependent DNA helicase [K03657; EC 5.6.2.4]
* yjcD (LL3_01266): putative ATP-dependent DNA helicase [K03657; EC 5.6.2.4]
* uvrD (LL3_02330): UvrD/REP helicase [K03657; EC 5.6.2.4]
* helD (LL3_03475): DNA 3'-5' helicase IV [K03657; EC 5.6.2.4]
* polA (LL3_02997): DNA polymerase I [K02335; EC 2.7.7.7]
* ligA (LL3_00706): DNA ligase [K01972; EC 6.5.1.2]
